A KEGG organism pathway
Organism: Kosakonia sp. MUSA4 (Prokaryotes > Bacteria > Enterobacteria > Kosakonia)
Genes are placed on KEGG's reference pathway by orthology. The organism may not use every step.

Reaction sequence 1
1) Pyruvate => (S)-2-Acetolactate. (S)-2-Acetolactate + CO2 <=> 2 Pyruvate (R00226, EC 2.2.1.6). Catalysed by acetolactate synthase I/II/III large subunit: C0557_03050, alsS (C0557_22505), ilvB (C0557_26030), C0557_27125; acetolactate synthase I/III small subunit: C0557_03055, C0557_26025; acetolactate synthase II small subunit: C0557_27130.
2) (S)-2-Acetolactate <=> 3-Hydroxy-3-methyl-2-oxobutanoic acid (R05071, EC 1.1.1.86). Catalysed by ketol-acid reductoisomerase: C0557_27155.
3) 3-Hydroxy-3-methyl-2-oxobutanoic acid => (R)-2,3-Dihydroxy-3-methylbutanoate. (R)-2,3-Dihydroxy-3-methylbutanoate + NADP+ <=> 3-Hydroxy-3-methyl-2-oxobutanoic acid + NADPH + H+ (R04440, EC 1.1.1.86). Catalysed by ketol-acid reductoisomerase: C0557_27155.
Alternative to steps 2-3: (S)-2-Acetolactate => (R)-2,3-Dihydroxy-3-methylbutanoate. (R)-2,3-Dihydroxy-3-methylbutanoate + NADP+ <=> (S)-2-Acetolactate + NADPH + H+ (R04439, EC 1.1.1.86). Catalysed by ketol-acid reductoisomerase: C0557_27155.
4) (R)-2,3-Dihydroxy-3-methylbutanoate => 3-Methyl-2-oxobutanoic acid. (R)-2,3-Dihydroxy-3-methylbutanoate <=> 3-Methyl-2-oxobutanoic acid + H2O (R04441, EC 4.2.1.9). Catalysed by dihydroxy-acid dehydratase: C0557_27140.
5) 3-Methyl-2-oxobutanoic acid <=> L-Valine. L-Valine + 2-Oxoglutarate <=> 3-Methyl-2-oxobutanoic acid + L-Glutamate (R01214, EC 2.6.1.42). Catalysed by branched-chain amino acid aminotransferase: C0557_27135.
6) New starting compound: 2-Oxobutanoate => (S)-2-Aceto-2-hydroxybutanoate. Pyruvate + 2-Oxobutanoate <=> (S)-2-Aceto-2-hydroxybutanoate + CO2 (R08648, EC 2.2.1.6). Catalysed by acetolactate synthase I/II/III large subunit: C0557_03050, alsS, ilvB, C0557_27125; acetolactate synthase I/III small subunit: C0557_03055, C0557_26025; acetolactate synthase II small subunit: C0557_27130.
7) (S)-2-Aceto-2-hydroxybutanoate <=> (R)-3-Hydroxy-3-methyl-2-oxopentanoate (R05069, EC 1.1.1.86). Catalysed by ketol-acid reductoisomerase: C0557_27155.
8) (R)-3-Hydroxy-3-methyl-2-oxopentanoate => (R)-2,3-Dihydroxy-3-methylpentanoate. (R)-2,3-Dihydroxy-3-methylpentanoate + NADP+ <=> (R)-3-Hydroxy-3-methyl-2-oxopentanoate + NADPH + H+ (R05068, EC 1.1.1.86). Catalysed by ketol-acid reductoisomerase: C0557_27155.
9) (R)-2,3-Dihydroxy-3-methylpentanoate => (S)-3-Methyl-2-oxopentanoic acid. (R)-2,3-Dihydroxy-3-methylpentanoate <=> (S)-3-Methyl-2-oxopentanoic acid + H2O (R05070, EC 4.2.1.9). Catalysed by dihydroxy-acid dehydratase: C0557_27140.
10) (S)-3-Methyl-2-oxopentanoic acid <=> L-Isoleucine. L-Isoleucine + 2-Oxoglutarate <=> (S)-3-Methyl-2-oxopentanoic acid + L-Glutamate (R02199, EC 2.6.1.42). Catalysed by branched-chain amino acid aminotransferase: C0557_27135.

Reaction sequence 2
1) L-Aspartate => 4-Phospho-L-aspartate. ATP + L-Aspartate <=> ADP + 4-Phospho-L-aspartate (R00480, EC 2.7.2.4). Catalysed by aspartate kinase: C0557_00090, C0557_11765; bifunctional aspartokinase / homoserine dehydrogenase 1: C0557_02720; bifunctional aspartokinase / homoserine dehydrogenase 2: metL (C0557_27000).
2) 4-Phospho-L-aspartate => L-Aspartate 4-semialdehyde. L-Aspartate 4-semialdehyde + Orthophosphate + NADP+ <=> 4-Phospho-L-aspartate + NADPH + H+ (R02291, EC 1.2.1.11). Catalysed by aspartate-semialdehyde dehydrogenase: asd (C0557_24540).
3) L-Aspartate 4-semialdehyde => (2S,4S)-4-Hydroxy-2,3,4,5-tetrahydrodipicolinate. L-Aspartate 4-semialdehyde + Pyruvate <=> (2S,4S)-4-Hydroxy-2,3,4,5-tetrahydrodipicolinate + H2O (R10147, EC 4.3.3.7). Catalysed by 4-hydroxy-tetrahydrodipicolinate synthase: C0557_11280, C0557_18445, C0557_20565, C0557_25820.
4) (2S,4S)-4-Hydroxy-2,3,4,5-tetrahydrodipicolinate => 2,3,4,5-Tetrahydrodipicolinate. 2,3,4,5-Tetrahydrodipicolinate + NAD+ + H2O <=> (2S,4S)-4-Hydroxy-2,3,4,5-tetrahydrodipicolinate + NADH + H+ (R04198, EC 1.17.1.8). Catalysed by 4-hydroxy-tetrahydrodipicolinate reductase: C0557_02830. Alternatively: 2,3,4,5-Tetrahydrodipicolinate + NADP+ + H2O <=> (2S,4S)-4-Hydroxy-2,3,4,5-tetrahydrodipicolinate + NADPH + H+ (R04199, EC 1.17.1.8). Catalysed by 4-hydroxy-tetrahydrodipicolinate reductase: C0557_02830.
5) 2,3,4,5-Tetrahydrodipicolinate => N-Succinyl-2-L-amino-6-oxoheptanedioate. Succinyl-CoA + 2,3,4,5-Tetrahydrodipicolinate + H2O <=> CoA + N-Succinyl-2-L-amino-6-oxoheptanedioate (R04365, EC 2.3.1.117). Catalysed by 2,3,4,5-tetrahydropyridine-2,6-dicarboxylate N-succinyltransferase: dapD (C0557_03450).
6) N-Succinyl-2-L-amino-6-oxoheptanedioate => N-Succinyl-LL-2,6-diaminoheptanedioate. N-Succinyl-LL-2,6-diaminoheptanedioate + 2-Oxoglutarate <=> N-Succinyl-2-L-amino-6-oxoheptanedioate + L-Glutamate (R04475, EC 2.6.1.17). Catalysed by acetylornithine/N-succinyldiaminopimelate aminotransferase: C0557_24280.
7) N-Succinyl-LL-2,6-diaminoheptanedioate => LL-2,6-Diaminoheptanedioate. N-Succinyl-LL-2,6-diaminoheptanedioate + H2O <=> Succinate + LL-2,6-Diaminoheptanedioate (R02734, EC 3.5.1.18). Catalysed by succinyl-diaminopimelate desuccinylase: C0557_18410.
8) LL-2,6-Diaminoheptanedioate <=> meso-2,6-Diaminoheptanedioate (R02735, EC 5.1.1.7). Catalysed by diaminopimelate epimerase: C0557_27305.
9) meso-2,6-Diaminoheptanedioate => L-Lysine. meso-2,6-Diaminoheptanedioate <=> L-Lysine + CO2 (R00451, EC 4.1.1.20). Catalysed by diaminopimelate decarboxylase: C0557_01975, C0557_21020.

Reaction sequence 3 (genes listed for only part of it)
1) L-Aspartate => 4-Phospho-L-aspartate. Reaction R00480 (C0557_00090, C0557_11765, C0557_02720, metL), as in step 1 of reaction sequence 2.
2) 4-Phospho-L-aspartate => L-Aspartate 4-semialdehyde. Reaction R02291 (asd), as in step 2 of reaction sequence 2.
3) L-Aspartate 4-semialdehyde => L-Homoserine. L-Homoserine + NAD+ <=> L-Aspartate 4-semialdehyde + NADH + H+ (R01773, EC 1.1.1.3). Catalysed by bifunctional aspartokinase / homoserine dehydrogenase 1: C0557_02720; bifunctional aspartokinase / homoserine dehydrogenase 2: metL. Alternatively: L-Homoserine + NADP+ <=> L-Aspartate 4-semialdehyde + NADPH + H+ (R01775, EC 1.1.1.3). Catalysed by bifunctional aspartokinase / homoserine dehydrogenase 1: C0557_02720; bifunctional aspartokinase / homoserine dehydrogenase 2: metL.
4) L-Homoserine => O-Succinyl-L-homoserine. Succinyl-CoA + L-Homoserine <=> CoA + O-Succinyl-L-homoserine (R01777, EC 2.3.1.46). Catalysed by homoserine O-acetyltransferase/O-succinyltransferase: C0557_13950; homoserine O-succinyltransferase/O-acetyltransferase: C0557_00015.
5) O-Succinyl-L-homoserine => L-Cystathionine. O-Succinyl-L-homoserine + L-Cysteine <=> L-Cystathionine + Succinate (R03260, EC 2.5.1.48). Catalysed by cystathionine gamma-synthase: C0557_26995.
6) From the product of step 3: L-Homoserine => O-Phospho-L-homoserine. ATP + L-Homoserine <=> ADP + O-Phospho-L-homoserine (R01771, EC 2.7.1.39). Catalysed by homoserine kinase: C0557_02725.
7) O-Phospho-L-homoserine => L-Cystathionine. Reaction R13363. No gene is listed for this step.
8) L-Cystathionine => L-Homocysteine. L-Cystathionine + H2O <=> L-Homocysteine + Ammonia + Pyruvate (R01286, EC 4.4.1.13). Catalysed by cysteine-S-conjugate beta-lyase: C0557_22675; cysteine-S-conjugate beta-lyase: C0557_10715.
9) L-Homocysteine => L-Methionine. 5-Methyltetrahydrofolate + L-Homocysteine <=> Tetrahydrofolate + L-Methionine (R00946, EC 2.1.1.13). Catalysed by 5-methyltetrahydrofolate--homocysteine methyltransferase: C0557_00045. Alternatively: 5-Methyltetrahydropteroyltri-L-glutamate + L-Homocysteine <=> Tetrahydropteroyltri-L-glutamate + L-Methionine (R04405, EC 2.1.1.14). Catalysed by 5-methyltetrahydropteroyltriglutamate--homocysteine methyltransferase: C0557_27395.

Reaction sequence 4
1) 5-Phospho-alpha-D-ribose 1-diphosphate => 1-(5-Phospho-D-ribosyl)-ATP. 1-(5-Phospho-D-ribosyl)-ATP + Diphosphate <=> ATP + 5-Phospho-alpha-D-ribose 1-diphosphate (R01071, EC 2.4.2.17). Catalysed by ATP phosphoribosyltransferase: C0557_16315.
2) 1-(5-Phospho-D-ribosyl)-ATP => Phosphoribosyl-AMP. 1-(5-Phospho-D-ribosyl)-ATP + H2O <=> Phosphoribosyl-AMP + Diphosphate (R04035, EC 3.6.1.31). Catalysed by phosphoribosyl-AMP cyclohydrolase / phosphoribosyl-ATP pyrophosphohydrolase: C0557_16350.
3) Phosphoribosyl-AMP => 5-(5-Phospho-D-ribosylaminoformimino)-1-(5-phosphoribosyl)-imidazole-4-carboxamide. Phosphoribosyl-AMP + H2O <=> 5-(5-Phospho-D-ribosylaminoformimino)-1-(5-phosphoribosyl)-imidazole-4-carboxamide (R04037, EC 3.5.4.19). Catalysed by phosphoribosyl-AMP cyclohydrolase / phosphoribosyl-ATP pyrophosphohydrolase: C0557_16350.
4) 5-(5-Phospho-D-ribosylaminoformimino)-1-(5-phosphoribosyl)-imidazole-4-carboxamide <=> N-(5'-Phospho-D-1'-ribulosylformimino)-5-amino-1-(5''-phospho-D-ribosyl)-4-imidazolecarboxamide (R04640, EC 5.3.1.16). Catalysed by phosphoribosylformimino-5-aminoimidazole carboxamide ribotide isomerase: hisA (C0557_16340).
5) N-(5'-Phospho-D-1'-ribulosylformimino)-5-amino-1-(5''-phospho-D-ribosyl)-4-imidazolecarboxamide => D-erythro-1-(Imidazol-4-yl)glycerol 3-phosphate. N-(5'-Phospho-D-1'-ribulosylformimino)-5-amino-1-(5''-phospho-D-ribosyl)-4-imidazolecarboxamide + L-Glutamine <=> D-erythro-1-(Imidazol-4-yl)glycerol 3-phosphate + 1-(5'-Phosphoribosyl)-5-amino-4-imidazolecarboxamide + L-Glutamate (R04558, EC 4.3.2.10). Catalysed by imidazole glycerol-phosphate synthase subunit HisF: hisF (C0557_16345); imidazole glycerol-phosphate synthase subunit HisH: hisH (C0557_16335).
6) D-erythro-1-(Imidazol-4-yl)glycerol 3-phosphate => 3-(Imidazol-4-yl)-2-oxopropyl phosphate. D-erythro-1-(Imidazol-4-yl)glycerol 3-phosphate <=> 3-(Imidazol-4-yl)-2-oxopropyl phosphate + H2O (R03457, EC 4.2.1.19). Catalysed by imidazoleglycerol-phosphate dehydratase / histidinol-phosphatase: C0557_16330.
7) 3-(Imidazol-4-yl)-2-oxopropyl phosphate => L-Histidinol phosphate. L-Histidinol phosphate + 2-Oxoglutarate <=> 3-(Imidazol-4-yl)-2-oxopropyl phosphate + L-Glutamate (R03243, EC 2.6.1.9). Catalysed by histidinol-phosphate aminotransferase: C0557_16325.
8) L-Histidinol phosphate => L-Histidinol. L-Histidinol phosphate + H2O <=> L-Histidinol + Orthophosphate (R03013, EC 3.1.3.15). Catalysed by imidazoleglycerol-phosphate dehydratase / histidinol-phosphatase: C0557_16330; histidinol-phosphatase: C0557_10465.
9) L-Histidinol => L-Histidinal. L-Histidinol + NAD+ <=> L-Histidinal + NADH + H+ (R03012, EC 1.1.1.23). Catalysed by histidinol dehydrogenase: hisD (C0557_16320).
10) L-Histidinal => L-Histidine. L-Histidinal + H2O + NAD+ <=> L-Histidine + NADH + H+ (R01163, EC 1.1.1.23). Catalysed by histidinol dehydrogenase: hisD.

Reaction sequence 5
1) Phosphoenolpyruvate + D-Erythrose 4-phosphate => 2-Dehydro-3-deoxy-D-arabino-heptonate 7-phosphate. Phosphoenolpyruvate + D-Erythrose 4-phosphate + H2O <=> 2-Dehydro-3-deoxy-D-arabino-heptonate 7-phosphate + Orthophosphate (R01826, EC 2.5.1.54). Catalysed by 3-deoxy-7-phosphoheptulonate synthase: C0557_07255, C0557_10020, C0557_19050.
2) 2-Dehydro-3-deoxy-D-arabino-heptonate 7-phosphate => 3-Dehydroquinate. 2-Dehydro-3-deoxy-D-arabino-heptonate 7-phosphate <=> 3-Dehydroquinate + Orthophosphate (R03083, EC 4.2.3.4). Catalysed by 3-dehydroquinate synthase: C0557_24350.
3) 3-Dehydroquinate => 3-Dehydroshikimate. 3-Dehydroquinate <=> 3-Dehydroshikimate + H2O (R03084, EC 4.2.1.10). Catalysed by 3-dehydroquinate dehydratase I: C0557_15835; 3-dehydroquinate dehydratase II: C0557_13720, aroQ (C0557_23775).
4) 3-Dehydroshikimate => Shikimate. Shikimate + NADP+ <=> 3-Dehydroshikimate + NADPH + H+ (R02413, EC 1.1.1.25). Catalysed by shikimate dehydrogenase: C0557_06045, C0557_23885.
5) Shikimate => Shikimate 3-phosphate. ATP + Shikimate <=> ADP + Shikimate 3-phosphate (R02412, EC 2.7.1.71). Catalysed by shikimate kinase: C0557_04830, C0557_24355.
6) Shikimate 3-phosphate => 5-O-(1-Carboxyvinyl)-3-phosphoshikimate. Phosphoenolpyruvate + Shikimate 3-phosphate <=> Orthophosphate + 5-O-(1-Carboxyvinyl)-3-phosphoshikimate (R03460, EC 2.5.1.19). Catalysed by 3-phosphoshikimate 1-carboxyvinyltransferase: aroA (C0557_08215).
7) 5-O-(1-Carboxyvinyl)-3-phosphoshikimate => Chorismate. 5-O-(1-Carboxyvinyl)-3-phosphoshikimate <=> Chorismate + Orthophosphate (R01714, EC 4.2.3.5). Catalysed by chorismate synthase: C0557_17600.

Reaction sequence 6
1) Chorismate => Anthranilate. Chorismate + Ammonia <=> Anthranilate + Pyruvate + H2O (R00985, EC 4.1.3.27). Catalysed by anthranilate synthase component I: C0557_13165; anthranilate synthase/phosphoribosyltransferase: C0557_13170. Alternatively: Chorismate + L-Glutamine <=> Anthranilate + Pyruvate + L-Glutamate (R00986, EC 4.1.3.27). Catalysed by anthranilate synthase component I: C0557_13165; anthranilate synthase/phosphoribosyltransferase: C0557_13170.
2) Anthranilate => N-(5-Phospho-D-ribosyl)anthranilate. N-(5-Phospho-D-ribosyl)anthranilate + Diphosphate <=> Anthranilate + 5-Phospho-alpha-D-ribose 1-diphosphate (R01073, EC 2.4.2.18). Catalysed by anthranilate synthase/phosphoribosyltransferase: C0557_13170.
3) N-(5-Phospho-D-ribosyl)anthranilate <=> 1-(2-Carboxyphenylamino)-1-deoxy-D-ribulose 5-phosphate (R03509, EC 5.3.1.24). Catalysed by indole-3-glycerol phosphate synthase / phosphoribosylanthranilate isomerase: C0557_13175.
4) 1-(2-Carboxyphenylamino)-1-deoxy-D-ribulose 5-phosphate => Indoleglycerol phosphate. 1-(2-Carboxyphenylamino)-1-deoxy-D-ribulose 5-phosphate <=> Indoleglycerol phosphate + CO2 + H2O (R03508, EC 4.1.1.48). Catalysed by indole-3-glycerol phosphate synthase / phosphoribosylanthranilate isomerase: C0557_13175.
5) Indoleglycerol phosphate => L-Tryptophan. L-Serine + Indoleglycerol phosphate <=> L-Tryptophan + D-Glyceraldehyde 3-phosphate + H2O (R02722, EC 4.2.1.20). Catalysed by tryptophan synthase alpha chain: C0557_13185; tryptophan synthase beta chain: trpB (C0557_13180).

Reaction sequence 7
1) Glycerone phosphate <=> D-Glyceraldehyde 3-phosphate. D-Glyceraldehyde 3-phosphate <=> Glycerone phosphate (R01015, EC 5.3.1.1). Catalysed by triosephosphate isomerase (TIM): C0557_26910.
2) D-Glyceraldehyde 3-phosphate <=> 3-Phospho-D-glyceroyl phosphate. D-Glyceraldehyde 3-phosphate + Orthophosphate + NAD+ <=> 3-Phospho-D-glyceroyl phosphate + NADH + H+ (R01061, EC 1.2.1.12). Catalysed by glyceraldehyde 3-phosphate dehydrogenase (phosphorylating): C0557_09735, gap (C0557_12775), gap (C0557_14140).
3) 3-Phospho-D-glyceroyl phosphate <=> 3-Phospho-D-glycerate. ATP + 3-Phospho-D-glycerate <=> ADP + 3-Phospho-D-glyceroyl phosphate (R01512, EC 2.7.2.3). Catalysed by phosphoglycerate kinase: C0557_21620.
4) 3-Phospho-D-glycerate <=> 2-Phospho-D-glycerate. 2-Phospho-D-glycerate <=> 3-Phospho-D-glycerate (R01518, EC 5.4.2.11, 5.4.2.12). Catalysed by 2,3-bisphosphoglycerate-dependent phosphoglycerate mutase: C0557_07260; 2,3-bisphosphoglycerate-independent phosphoglycerate mutase: C0557_25555; 2,3-bisphosphoglycerate-dependent phosphoglycerate mutase: C0557_02685.
5) 2-Phospho-D-glycerate <=> Phosphoenolpyruvate. 2-Phospho-D-glycerate <=> Phosphoenolpyruvate + H2O (R00658, EC 4.2.1.11). Catalysed by enolase 1/2/3: C0557_03815, C0557_11390.
6) Phosphoenolpyruvate => Pyruvate. ATP + Pyruvate <=> ADP + Phosphoenolpyruvate (R00200, EC 2.7.1.40). Catalysed by pyruvate kinase: C0557_10460, pyk (C0557_14845).

Reaction sequence 8
1) L-Glutamate => N-Acetyl-L-glutamate. Acetyl-CoA + L-Glutamate <=> CoA + N-Acetyl-L-glutamate (R00259, EC 2.3.1.1). Catalysed by amino-acid N-acetyltransferase: C0557_20890.
2) N-Acetyl-L-glutamate => N-Acetyl-L-glutamate 5-phosphate. ATP + N-Acetyl-L-glutamate <=> ADP + N-Acetyl-L-glutamate 5-phosphate (R02649, EC 2.7.2.8). Catalysed by acetylglutamate kinase: argB (C0557_27040).
3) N-Acetyl-L-glutamate 5-phosphate => N-Acetyl-L-glutamate 5-semialdehyde. N-Acetyl-L-glutamate 5-semialdehyde + Orthophosphate + NADP+ <=> N-Acetyl-L-glutamate 5-phosphate + NADPH + H+ (R03443, EC 1.2.1.38). Catalysed by N-acetyl-gamma-glutamyl-phosphate reductase: C0557_27035.
4) N-Acetyl-L-glutamate 5-semialdehyde => N-Acetylornithine. N-Acetylornithine + 2-Oxoglutarate <=> N-Acetyl-L-glutamate 5-semialdehyde + L-Glutamate (R02283, EC 2.6.1.11). Catalysed by acetylornithine/N-succinyldiaminopimelate aminotransferase: C0557_24280.
5) N-Acetylornithine => L-Ornithine. N-Acetylornithine + H2O <=> Acetate + L-Ornithine (R00669, EC 3.5.1.16). Catalysed by acetylornithine deacetylase: argE (C0557_13700), C0557_27030.

Reaction sequence 9
1) D-Fructose 6-phosphate + D-Glyceraldehyde 3-phosphate <=> D-Erythrose 4-phosphate + D-Xylulose 5-phosphate (R01067, EC 2.2.1.1). Catalysed by transketolase: C0557_06310, C0557_06315, C0557_09415, C0557_17420, C0557_17425, tkt (C0557_18370), C0557_21635.
2) D-Erythrose 4-phosphate + D-Fructose 6-phosphate <=> Sedoheptulose 7-phosphate + D-Glyceraldehyde 3-phosphate. Sedoheptulose 7-phosphate + D-Glyceraldehyde 3-phosphate <=> D-Erythrose 4-phosphate + D-Fructose 6-phosphate (R08575, EC 2.2.1.2). Catalysed by transaldolase: tal (C0557_02750), tal (C0557_09405), tal (C0557_18365).
3) Sedoheptulose 7-phosphate + D-Glyceraldehyde 3-phosphate <=> D-Ribose 5-phosphate + D-Xylulose 5-phosphate (R01641, EC 2.2.1.1). Catalysed by transketolase: C0557_06310, C0557_06315, C0557_09415, C0557_17420, C0557_17425, tkt, C0557_21635.
4) D-Xylulose 5-phosphate <=> D-Ribulose 5-phosphate. D-Ribulose 5-phosphate <=> D-Xylulose 5-phosphate (R01529, EC 5.1.3.1). Catalysed by ribulose-phosphate 3-epimerase: C0557_24335.
5) D-Ribulose 5-phosphate <=> D-Ribose 5-phosphate. D-Ribose 5-phosphate <=> D-Ribulose 5-phosphate (R01056, EC 5.3.1.6). Catalysed by ribose 5-phosphate isomerase A: C0557_21590; ribose 5-phosphate isomerase B: rpiB (C0557_00640), rpiB (C0557_09400).

Reaction sequence 10
1) 3-Phospho-D-glycerate <=> 3-Phosphonooxypyruvate. 3-Phospho-D-glycerate + NAD+ <=> 3-Phosphonooxypyruvate + NADH + H+ (R01513, EC 1.1.1.95). Catalysed by D-3-phosphoglycerate dehydrogenase / 2-oxoglutarate reductase: C0557_11800, C0557_21585.
2) 3-Phosphonooxypyruvate <=> O-Phospho-L-serine. O-Phospho-L-serine + 2-Oxoglutarate <=> 3-Phosphonooxypyruvate + L-Glutamate (R04173, EC 2.6.1.52). Catalysed by phosphoserine aminotransferase: C0557_08210, C0557_25000.
3) O-Phospho-L-serine => L-Serine. O-Phospho-L-serine + H2O <=> L-Serine + Orthophosphate (R00582, EC 3.1.3.3). Catalysed by phosphoserine phosphatase: serB (C0557_02640).

Reaction sequence 11
1) Chorismate <=> Prephenate (R01715, EC 5.4.99.5). Catalysed by chorismate mutase: C0557_00270, C0557_13685; chorismate mutase / prephenate dehydratase: pheA (C0557_19035); chorismate mutase / prephenate dehydrogenase: tyrA (C0557_19045).
2) Prephenate => Phenylpyruvate. Prephenate <=> Phenylpyruvate + H2O + CO2 (R01373, EC 4.2.1.51). Catalysed by chorismate mutase / prephenate dehydratase: pheA.
3) Phenylpyruvate => L-Phenylalanine. L-Phenylalanine + 2-Oxoglutarate <=> Phenylpyruvate + L-Glutamate (R00694, EC 2.6.1.1, 2.6.1.57, 2.6.1.9). Catalysed by aspartate aminotransferase: C0557_08320; histidinol-phosphate aminotransferase: C0557_16325; aromatic-amino-acid transaminase: C0557_00240, C0557_23080.

Reaction sequence 12
1) Chorismate => Prephenate. Reaction R01715 (C0557_00270, C0557_13685, pheA, tyrA), as in step 1 of reaction sequence 11.
2) Prephenate => 3-(4-Hydroxyphenyl)pyruvate. Prephenate + NAD+ <=> 3-(4-Hydroxyphenyl)pyruvate + CO2 + NADH + H+ (R01728, EC 1.3.1.12). Catalysed by chorismate mutase / prephenate dehydrogenase: tyrA.
3) 3-(4-Hydroxyphenyl)pyruvate => L-Tyrosine. L-Tyrosine + 2-Oxoglutarate <=> 3-(4-Hydroxyphenyl)pyruvate + L-Glutamate (R00734, EC 2.6.1.1, 2.6.1.57, 2.6.1.9). Catalysed by aspartate aminotransferase: C0557_08320; histidinol-phosphate aminotransferase: C0557_16325; aromatic-amino-acid transaminase: C0557_00240, C0557_23080.

Reaction sequence 13
1) Oxaloacetate + Acetyl-CoA => Citrate. Citrate + CoA <=> Acetyl-CoA + H2O + Oxaloacetate (R00351, EC 2.3.3.1, 2.3.3.5). Catalysed by citrate synthase: gltA (C0557_07090); 2-methylcitrate synthase: C0557_04470.
2) Citrate => Isocitrate. Citrate <=> cis-Aconitate + H2O (R01325, EC 4.2.1.3). Catalysed by aconitate hydratase 2 / 2-methylisocitrate dehydratase: acnB (C0557_03255); aconitate hydratase A / 2-methylisocitrate dehydratase: acnA (C0557_13110). Then: Isocitrate <=> cis-Aconitate + H2O (R01900, EC 4.2.1.3). Catalysed by aconitate hydratase 2 / 2-methylisocitrate dehydratase: acnB; aconitate hydratase A / 2-methylisocitrate dehydratase: acnA. Alternatively: Citrate <=> Isocitrate (R01324, EC 4.2.1.3). Catalysed by aconitate hydratase 2 / 2-methylisocitrate dehydratase: acnB; aconitate hydratase A / 2-methylisocitrate dehydratase: acnA.
3) Isocitrate => 2-Oxoglutarate. Isocitrate + NADP+ <=> Oxalosuccinate + NADPH + H+ (R01899, EC 1.1.1.42). Catalysed by isocitrate dehydrogenase: C0557_09505, C0557_09525. Then: Oxalosuccinate <=> 2-Oxoglutarate + CO2 (R00268, EC 1.1.1.42). Catalysed by isocitrate dehydrogenase: C0557_09505, C0557_09525. Alternatively: Isocitrate + NADP+ <=> 2-Oxoglutarate + CO2 + NADPH + H+ (R00267, EC 1.1.1.42). Catalysed by isocitrate dehydrogenase: C0557_09505, C0557_09525.

Reaction sequence 14
1) L-Glutamate => L-Glutamyl 5-phosphate. ATP + L-Glutamate <=> ADP + L-Glutamyl 5-phosphate (R00239, EC 2.7.2.11). Catalysed by glutamate 5-kinase: C0557_03945.
2) L-Glutamyl 5-phosphate => L-Glutamate 5-semialdehyde. L-Glutamate 5-semialdehyde + Orthophosphate + NADP+ <=> L-Glutamyl 5-phosphate + NADPH + H+ (R03313, EC 1.2.1.41). Catalysed by glutamate-5-semialdehyde dehydrogenase: proA (C0557_03950).
3) L-Glutamate 5-semialdehyde => (S)-1-Pyrroline-5-carboxylate. L-Glutamate 5-semialdehyde <=> (S)-1-Pyrroline-5-carboxylate + H2O (R03314). Non-enzymatic.
4) (S)-1-Pyrroline-5-carboxylate => L-Proline. L-Proline + NADP+ <=> (S)-1-Pyrroline-5-carboxylate + NADPH + H+ (R01251, EC 1.5.1.2). Catalysed by pyrroline-5-carboxylate reductase: C0557_04820, C0557_09545.

Reaction sequence 15
1) Carbamoyl phosphate + L-Ornithine => L-Citrulline. Carbamoyl phosphate + L-Ornithine <=> Orthophosphate + L-Citrulline (R01398, EC 2.1.3.3). Catalysed by ornithine carbamoyltransferase: argF (C0557_01575), argF (C0557_01595).
2) L-Citrulline + L-Aspartate => N-(L-Arginino)succinate. ATP + L-Citrulline + L-Aspartate <=> AMP + Diphosphate + N-(L-Arginino)succinate (R01954, EC 6.3.4.5). Catalysed by argininosuccinate synthase: C0557_23420.
3) N-(L-Arginino)succinate => L-Arginine + Fumarate. N-(L-Arginino)succinate <=> Fumarate + L-Arginine (R01086, EC 4.3.2.1). Catalysed by argininosuccinate lyase: C0557_27045.

Reaction sequence 16
1) L-Serine => O-Acetyl-L-serine. L-Serine + Acetyl-CoA <=> O-Acetyl-L-serine + CoA (R00586, EC 2.3.1.30). Catalysed by serine O-acetyltransferase: C0557_25530.
2) O-Acetyl-L-serine + Hydrogen sulfide => L-Cysteine. O-Acetyl-L-serine + Hydrogen sulfide <=> L-Cysteine + Acetate (R00897, EC 2.5.1.47). Catalysed by cysteine synthase: C0557_05240, cysK (C0557_18280).

Reaction sequence 17
1) L-Serine + L-Homocysteine => L-Cystathionine. L-Serine + L-Homocysteine <=> L-Cystathionine + H2O (R01290, EC 4.2.1.22). Catalysed by cystathionine beta-synthase: C0557_01415, C0557_21115.
2) L-Cystathionine => L-Cysteine. L-Cystathionine + H2O <=> L-Cysteine + Ammonia + 2-Oxobutanoate (R01001, EC 4.4.1.1). Catalysed by cystathionine gamma-lyase: C0557_21120.

Reaction sequence 18 (genes listed for only part of it)
1) L-Methionine => S-Adenosyl-L-methionine. Orthophosphate + Diphosphate + S-Adenosyl-L-methionine <=> ATP + L-Methionine + H2O (R00177, EC 2.5.1.6). Catalysed by S-adenosylmethionine synthetase: metK (C0557_21665).
2) S-Adenosyl-L-methionine => S-Adenosyl-L-homocysteine. Reaction R10404. No gene is listed for this step.
3) S-Adenosyl-L-homocysteine => S-Ribosyl-L-homocysteine. S-Adenosyl-L-homocysteine + H2O <=> S-Ribosyl-L-homocysteine + Adenine (R00194, EC 3.2.2.9). Catalysed by adenosylhomocysteine nucleosidase: C0557_03420.
4) S-Ribosyl-L-homocysteine => L-Homocysteine. S-Ribosyl-L-homocysteine <=> (S)-4,5-Dihydroxypentane-2,3-dione + L-Homocysteine (R01291, EC 4.4.1.21). Catalysed by S-ribosylhomocysteine lyase: C0557_19875, C0557_23090.
5) L-Homocysteine => L-Cystathionine. Reaction R10305. No gene is listed for this step.
6) L-Cystathionine => L-Cysteine. Reaction R01001 (C0557_21120), as in step 2 of reaction sequence 17.

Reaction sequence 19 (genes listed for only part of it)
1) D-Ribulose 5-phosphate + Formaldehyde <=> D-arabino-Hex-3-ulose 6-phosphate. Reaction R05338. No gene is listed for this step.
2) D-arabino-Hex-3-ulose 6-phosphate <=> D-Fructose 6-phosphate (R05339, EC 5.3.1.27). Catalysed by 6-phospho-3-hexuloisomerase: C0557_20400.
3) D-Fructose 6-phosphate <=> D-Fructose 1,6-bisphosphate. ATP + D-Fructose 6-phosphate <=> ADP + D-Fructose 1,6-bisphosphate (R00756, EC 2.7.1.11). Catalysed by 6-phosphofructokinase 1: pfkA (C0557_26890); 6-phosphofructokinase 2: C0557_09915.
4) D-Fructose 1,6-bisphosphate <=> D-Glyceraldehyde 3-phosphate. D-Fructose 1,6-bisphosphate <=> Glycerone phosphate + D-Glyceraldehyde 3-phosphate (R01068, EC 4.1.2.13). Catalysed by fructose-bisphosphate aldolase, class II: C0557_00580, C0557_19965, C0557_19970, C0557_21615; fructose-bisphosphate aldolase, class I: C0557_16685.

Reaction sequence 20 (genes listed for only part of it)
1) Pyruvate => (R)-2-Methylmalate. Reaction R07399. No gene is listed for this step.
2) (R)-2-Methylmalate => 2-Methylmaleate. (R)-2-Methylmalate <=> 2-Methylmaleate + H2O (R03896, EC 4.2.1.35). Catalysed by 3-isopropylmalate/(R)-2-methylmalate dehydratase large subunit: leuC (C0557_03025); 3-isopropylmalate/(R)-2-methylmalate dehydratase small subunit: leuD (C0557_03020).
3) 2-Methylmaleate => D-erythro-3-Methylmalate. 2-Methylmaleate + H2O <=> D-erythro-3-Methylmalate (R03898, EC 4.2.1.35). Catalysed by 3-isopropylmalate/(R)-2-methylmalate dehydratase large subunit: leuC; 3-isopropylmalate/(R)-2-methylmalate dehydratase small subunit: leuD.
4) D-erythro-3-Methylmalate => 2-Oxobutanoate. 2-Oxobutanoate + CO2 + NADH + H+ <=> D-erythro-3-Methylmalate + NAD+ (R00994, EC 1.1.1.85). Catalysed by 3-isopropylmalate dehydrogenase: leuB (C0557_03030).

Further reactions
N-Acetyl-L-citrulline => L-Citrulline. N-Acetyl-L-citrulline + H2O <=> Acetate + L-Citrulline (R09107, EC 3.5.1.16). Catalysed by acetylornithine deacetylase: argE, C0557_27030.
L-Threonine => 2-Oxobutanoate. L-Threonine <=> 2-Oxobutanoate + Ammonia (R00996, EC 4.3.1.19). Catalysed by threonine dehydratase: ilvA (C0557_27145).
O-Phospho-L-homoserine => L-Threonine. O-Phospho-L-homoserine + H2O <=> L-Threonine + Orthophosphate (R01466, EC 4.2.3.1). Catalysed by threonine synthase: C0557_02730.
Prephenate => L-Arogenate. Oxaloacetate + L-Arogenate <=> L-Aspartate + Prephenate (R01731, EC 2.6.1.57). Catalysed by aromatic-amino-acid transaminase: C0557_00240, C0557_23080.
L-Arogenate => L-Phenylalanine. L-Arogenate <=> L-Phenylalanine + H2O + CO2 (R00691, EC 4.2.1.51). Catalysed by chorismate mutase / prephenate dehydratase: pheA.
D-Ribose 5-phosphate => 5-Phospho-alpha-D-ribose 1-diphosphate. ATP + D-Ribose 5-phosphate <=> AMP + 5-Phospho-alpha-D-ribose 1-diphosphate (R01049, EC 2.7.6.1). Catalysed by ribose-phosphate pyrophosphokinase: C0557_13475.
L-Aspartate 4-semialdehyde => L-2,4-Diaminobutanoate. L-Glutamate + L-Aspartate 4-semialdehyde <=> 2-Oxoglutarate + L-2,4-Diaminobutanoate (R06977, EC 2.6.1.76). Catalysed by diaminobutyrate-2-oxoglutarate transaminase: C0557_11770, ectB (C0557_22015).
3-Methyl-2-oxobutanoic acid => alpha-Isopropylmalate. alpha-Isopropylmalate + CoA <=> Acetyl-CoA + 3-Methyl-2-oxobutanoic acid + H2O (R01213, EC 2.3.3.13). Catalysed by 2-isopropylmalate synthase: C0557_03035, leuA (C0557_19865).
alpha-Isopropylmalate => (2R,3S)-3-Isopropylmalate. (2R,3S)-3-Isopropylmalate <=> alpha-Isopropylmalate (R10170, EC 4.2.1.33). Catalysed by 3-isopropylmalate/(R)-2-methylmalate dehydratase large subunit: leuC; 3-isopropylmalate/(R)-2-methylmalate dehydratase small subunit: leuD.
(2R,3S)-3-Isopropylmalate => 4-Methyl-2-oxopentanoate. (2R,3S)-3-Isopropylmalate + NAD+ <=> 4-Methyl-2-oxopentanoate + CO2 + NADH + H+ (R10052, EC 1.1.1.85). Catalysed by 3-isopropylmalate dehydrogenase: leuB.
L-Aspartate <=> Oxaloacetate. L-Aspartate + 2-Oxoglutarate <=> Oxaloacetate + L-Glutamate (R00355, EC 2.6.1.1). Catalysed by aspartate aminotransferase: C0557_08320.
L-Aspartate => L-Asparagine. ATP + L-Aspartate + Ammonia <=> AMP + Diphosphate + L-Asparagine (R00483, EC 6.3.1.1). Catalysed by aspartate--ammonia ligase: C0557_26320.
L-Aspartate => L-Asparagine. ATP + L-Aspartate + L-Glutamine + H2O <=> AMP + Diphosphate + L-Asparagine + L-Glutamate (R00578, EC 6.3.5.4). Catalysed by asparagine synthase (glutamine-hydrolysing): asnB (C0557_06940).
L-Glutamate => L-Glutamine. ATP + L-Glutamate + Ammonia <=> ADP + Orthophosphate + L-Glutamine (R00253, EC 6.3.1.2). Catalysed by glutamine synthetase: glnA (C0557_26445).
L-Glutamine => L-Glutamate. 2 L-Glutamate + NADP+ <=> L-Glutamine + 2-Oxoglutarate + NADPH + H+ (R00114, EC 1.4.1.13). Catalysed by glutamate synthase (NADPH) large chain: C0557_23615; glutamate synthase (NADPH) small chain: C0557_23620.
L-Threonine <=> Glycine. L-Threonine <=> Glycine + Acetaldehyde (R00751, EC 4.1.2.48). Catalysed by threonine aldolase: C0557_08040.
Glycine <=> L-Serine. 5,10-Methylenetetrahydrofolate + Glycine + H2O <=> Tetrahydrofolate + L-Serine (R00945, EC 2.1.2.1). Catalysed by glycine hydroxymethyltransferase: C0557_18820.
L-Serine => Pyruvate. L-Serine <=> Pyruvate + Ammonia (R00220, EC 4.3.1.17, 4.3.1.19). Catalysed by L-serine dehydratase: C0557_03730, C0557_14585; threonine dehydratase: ilvA.
2-Oxoglutarate <=> L-Glutamate. L-Alanine + 2-Oxoglutarate <=> Pyruvate + L-Glutamate (R00258, EC 2.6.1.2). Catalysed by alanine-synthesizing transaminase: C0557_17380.
(S)-1-Pyrroline-5-carboxylate => L-Proline. L-Proline + NAD+ <=> (S)-1-Pyrroline-5-carboxylate + NADH + H+ (R01248, EC 1.5.1.2). Catalysed by pyrroline-5-carboxylate reductase: C0557_04820, C0557_09545.
O-Phospho-L-serine => L-Cysteine. O-Phospho-L-serine + Hydrogen sulfide <=> L-Cysteine + Orthophosphate (R07274, EC 2.5.1.47). Catalysed by cysteine synthase: C0557_05240, cysK.
O-Acetyl-L-serine => S-Sulfo-L-cysteine. O-Acetyl-L-serine + Thiosulfate <=> S-Sulfo-L-cysteine + Acetate (R03132, EC 2.5.1.144). Catalysed by S-sulfo-L-cysteine synthase (O-acetyl-L-serine-dependent): cysM (C0557_18305).
L-Histidinol => L-Histidine. L-Histidinol + 2 NAD+ + H2O <=> L-Histidine + 2 NADH + 2 H+ (R01158, EC 1.1.1.23). Catalysed by histidinol dehydrogenase: hisD.
L-Leucine <=> 4-Methyl-2-oxopentanoate. L-Leucine + 2-Oxoglutarate <=> 4-Methyl-2-oxopentanoate + L-Glutamate (R01090, EC 2.6.1.42). Catalysed by branched-chain amino acid aminotransferase: C0557_27135.

The pathway described above: Biosynthesis of amino acids - Kosakonia sp. MUSA4
KEGG pathway kou01230
Class: Pathway map

Modules complete in this genome
Valine/isoleucine biosynthesis, pyruvate => valine / 2-oxobutanoate => isoleucine (M00019)
Serine biosynthesis, glycerate-3P => serine (M00020)
Cysteine biosynthesis, serine => cysteine (M00021)
Shikimate pathway, phosphoenolpyruvate + erythrose-4P => chorismate (M00022)
Tryptophan biosynthesis, chorismate => tryptophan (M00023)
Phenylalanine biosynthesis, chorismate => phenylpyruvate => phenylalanine (M00024)
Tyrosine biosynthesis, chorismate => HPP => tyrosine (M00025)
Histidine biosynthesis, PRPP => histidine (M00026)
Ornithine biosynthesis, glutamate => ornithine (M00028)
Cysteine biosynthesis, homocysteine + serine => cysteine (M00338)
Citrate cycle, first carbon oxidation, oxaloacetate => 2-oxoglutarate (M00010)
Glycolysis, core module involving three-carbon compounds (M00002)
PRPP biosynthesis, ribose-5P => PRPP (M00005)
Pentose phosphate pathway, non-oxidative phase, fructose-6P => ribose-5P (M00007)
Proline biosynthesis, glutamate => proline (M00015)
Lysine biosynthesis, succinyl-DAP pathway, aspartate => lysine (M00016)
Methionine biosynthesis, aspartate => homoserine => methionine (M00017)
Threonine biosynthesis, aspartate => homoserine => threonine (M00018)
Isoleucine biosynthesis, threonine => 2-oxobutanoate => isoleucine (M00570)
Leucine biosynthesis, 2-oxoisovalerate => 2-oxoisocaproate (M00432)
Arginine biosynthesis, ornithine => arginine (M00844)
